Pathway: Biosynthesis of amino acids - Staphylococcus epidermidis ATCC 12228
KEGG pathway sep01230
Organism: Staphylococcus epidermidis ATCC 12228 (Prokaryotes > Bacteria > Bacilli > Staphylococcus)
Derived from the reference map by orthology, which does not show that the pathway is active here.
Class: Pathway map

This map presents a modular architecture of the biosynthesis pathways of twenty amino acids, which may be viewed as consisting of the core part and its extensions. The core part is the KEGG module for conversion of three-carbon compounds from glyceraldehyde-3P to pyruvate, together with the pathways around serine and glycine. This KEGG module is the most conserved one in the KEGG MODULE database and is found in almost all the completely sequenced genomes. The extensions are the pathways containing the reaction modules RM001, RM033, RM032, and RM002 for biosynthesis of branched-chain amino acids (left) and basic amino acids (bottom), and the pathways for biosynthesis of histidine and aromatic amino acids (top right). It is interesting to note that the so-called essential amino acids that cannot be synthesized in human and other organisms generally appear in these extensions. Furthermore, the bottom extension of basic amino acids appears to be most divergent containing multiple pathways for lysine biosynthesis and multiple gene sets for arginine biosynthesis.

## Valine/isoleucine biosynthesis, pyruvate => valine / 2-oxobutanoate => isoleucine (module M00019, complete in this genome)
(1) Pyruvate => (S)-2-Acetolactate. (S)-2-Acetolactate + CO2 <=> 2 Pyruvate (R00226, EC 2.2.1.6). Catalysed by acetolactate synthase I/II/III large subunit: SE_1655, SE_2144; acetolactate synthase I/III small subunit: SE_1656.
(2) (S)-2-Acetolactate <=> 3-Hydroxy-3-methyl-2-oxobutanoic acid (R05071, EC 1.1.1.86). Catalysed by ketol-acid reductoisomerase: SE_1657.
(3) 3-Hydroxy-3-methyl-2-oxobutanoic acid => (R)-2,3-Dihydroxy-3-methylbutanoate. (R)-2,3-Dihydroxy-3-methylbutanoate + NADP+ <=> 3-Hydroxy-3-methyl-2-oxobutanoic acid + NADPH + H+ (R04440, EC 1.1.1.86). Catalysed by ketol-acid reductoisomerase: SE_1657.
* Alternative to steps 2-3: (S)-2-Acetolactate => (R)-2,3-Dihydroxy-3-methylbutanoate. (R)-2,3-Dihydroxy-3-methylbutanoate + NADP+ <=> (S)-2-Acetolactate + NADPH + H+ (R04439, EC 1.1.1.86). Catalysed by ketol-acid reductoisomerase: SE_1657.
(4) (R)-2,3-Dihydroxy-3-methylbutanoate => 3-Methyl-2-oxobutanoic acid. (R)-2,3-Dihydroxy-3-methylbutanoate <=> 3-Methyl-2-oxobutanoic acid + H2O (R04441, EC 4.2.1.9). Catalysed by dihydroxy-acid dehydratase: SE_1654.
(5) 3-Methyl-2-oxobutanoic acid <=> L-Valine. L-Valine + 2-Oxoglutarate <=> 3-Methyl-2-oxobutanoic acid + L-Glutamate (R01214, EC 2.6.1.42). Catalysed by branched-chain amino acid aminotransferase: SE_0318.
(6) New starting compound: 2-Oxobutanoate => (S)-2-Aceto-2-hydroxybutanoate. Pyruvate + 2-Oxobutanoate <=> (S)-2-Aceto-2-hydroxybutanoate + CO2 (R08648, EC 2.2.1.6). Catalysed by acetolactate synthase I/II/III large subunit: SE_1655, SE_2144; acetolactate synthase I/III small subunit: SE_1656.
(7) (S)-2-Aceto-2-hydroxybutanoate <=> (R)-3-Hydroxy-3-methyl-2-oxopentanoate (R05069, EC 1.1.1.86). Catalysed by ketol-acid reductoisomerase: SE_1657.
(8) (R)-3-Hydroxy-3-methyl-2-oxopentanoate => (R)-2,3-Dihydroxy-3-methylpentanoate. (R)-2,3-Dihydroxy-3-methylpentanoate + NADP+ <=> (R)-3-Hydroxy-3-methyl-2-oxopentanoate + NADPH + H+ (R05068, EC 1.1.1.86). Catalysed by ketol-acid reductoisomerase: SE_1657.
(9) (R)-2,3-Dihydroxy-3-methylpentanoate => (S)-3-Methyl-2-oxopentanoic acid. (R)-2,3-Dihydroxy-3-methylpentanoate <=> (S)-3-Methyl-2-oxopentanoic acid + H2O (R05070, EC 4.2.1.9). Catalysed by dihydroxy-acid dehydratase: SE_1654.
(10) (S)-3-Methyl-2-oxopentanoic acid <=> L-Isoleucine. L-Isoleucine + 2-Oxoglutarate <=> (S)-3-Methyl-2-oxopentanoic acid + L-Glutamate (R02199, EC 2.6.1.42). Catalysed by branched-chain amino acid aminotransferase: SE_0318.

## Methionine biosynthesis, aspartate => homoserine => methionine (module M00017, complete in this genome)
(1) L-Aspartate => 4-Phospho-L-aspartate. ATP + L-Aspartate <=> ADP + 4-Phospho-L-aspartate (R00480, EC 2.7.2.4). Catalysed by aspartate kinase: SE_1008, SE_1073.
(2) 4-Phospho-L-aspartate => L-Aspartate 4-semialdehyde. L-Aspartate 4-semialdehyde + Orthophosphate + NADP+ <=> 4-Phospho-L-aspartate + NADPH + H+ (R02291, EC 1.2.1.11). Catalysed by aspartate-semialdehyde dehydrogenase: SE_1074.
(3) L-Aspartate 4-semialdehyde => L-Homoserine. L-Homoserine + NAD+ <=> L-Aspartate 4-semialdehyde + NADH + H+ (R01773, EC 1.1.1.3). Catalysed by homoserine dehydrogenase: SE_1009. Alternatively: L-Homoserine + NADP+ <=> L-Aspartate 4-semialdehyde + NADPH + H+ (R01775, EC 1.1.1.3). Catalysed by homoserine dehydrogenase: SE_1009.
(4) L-Homoserine => O-Succinyl-L-homoserine. Succinyl-CoA + L-Homoserine <=> CoA + O-Succinyl-L-homoserine (R01777, EC 2.3.1.46). Catalysed by homoserine O-acetyltransferase/O-succinyltransferase: SE_0011.
(5) O-Succinyl-L-homoserine => L-Cystathionine. O-Succinyl-L-homoserine + L-Cysteine <=> L-Cystathionine + Succinate (R03260, EC 2.5.1.48). Catalysed by cystathionine gamma-synthase: SE_2379.
(6) From the product of step 3: L-Homoserine => O-Phospho-L-homoserine. ATP + L-Homoserine <=> ADP + O-Phospho-L-homoserine (R01771, EC 2.7.1.39). Catalysed by homoserine kinase: SE_1011.
(7) O-Phospho-L-homoserine => L-Cystathionine. Reaction R13363. No gene is listed for this step.
(8) L-Cystathionine => L-Homocysteine. L-Cystathionine + H2O <=> L-Homocysteine + Ammonia + Pyruvate (R01286, EC 4.4.1.13). Catalysed by cysteine-S-conjugate beta-lyase: SE_2380.
(9) L-Homocysteine => L-Methionine. 5-Methyltetrahydrofolate + L-Homocysteine <=> Tetrahydrofolate + L-Methionine (R00946, EC 2.1.1.13). Catalysed by methionine synthase / methylenetetrahydrofolate reductase (NADH): SE_2381. Alternatively: 5-Methyltetrahydropteroyltri-L-glutamate + L-Homocysteine <=> Tetrahydropteroyltri-L-glutamate + L-Methionine (R04405, EC 2.1.1.14). Catalysed by 5-methyltetrahydropteroyltriglutamate--homocysteine methyltransferase: SE_2382.

## Shikimate pathway, phosphoenolpyruvate + erythrose-4P => chorismate (module M00022, complete in this genome)
(1) Phosphoenolpyruvate + D-Erythrose 4-phosphate => 2-Dehydro-3-deoxy-D-arabino-heptonate 7-phosphate. Phosphoenolpyruvate + D-Erythrose 4-phosphate + H2O <=> 2-Dehydro-3-deoxy-D-arabino-heptonate 7-phosphate + Orthophosphate (R01826, EC 2.5.1.54). Catalysed by 3-deoxy-7-phosphoheptulonate synthase / chorismate mutase: SE_1410.
(2) 2-Dehydro-3-deoxy-D-arabino-heptonate 7-phosphate => 3-Dehydroquinate. 2-Dehydro-3-deoxy-D-arabino-heptonate 7-phosphate <=> 3-Dehydroquinate + Orthophosphate (R03083, EC 4.2.3.4). Catalysed by 3-dehydroquinate synthase: SE_1154.
(3) 3-Dehydroquinate => 3-Dehydroshikimate. 3-Dehydroquinate <=> 3-Dehydroshikimate + H2O (R03084, EC 4.2.1.10). Catalysed by 3-dehydroquinate dehydratase I: SE_0592.
(4) 3-Dehydroshikimate => Shikimate. Shikimate + NADP+ <=> 3-Dehydroshikimate + NADPH + H+ (R02413, EC 1.1.1.25). Catalysed by shikimate dehydrogenase: SE_1282.
(5) Shikimate => Shikimate 3-phosphate. ATP + Shikimate <=> ADP + Shikimate 3-phosphate (R02412, EC 2.7.1.71). Catalysed by shikimate kinase: SE_1224.
(6) Shikimate 3-phosphate => 5-O-(1-Carboxyvinyl)-3-phosphoshikimate. Phosphoenolpyruvate + Shikimate 3-phosphate <=> Orthophosphate + 5-O-(1-Carboxyvinyl)-3-phosphoshikimate (R03460, EC 2.5.1.19). Catalysed by 3-phosphoshikimate 1-carboxyvinyltransferase: SE_1153.
(7) 5-O-(1-Carboxyvinyl)-3-phosphoshikimate => Chorismate. 5-O-(1-Carboxyvinyl)-3-phosphoshikimate <=> Chorismate + Orthophosphate (R01714, EC 4.2.3.5). Catalysed by chorismate synthase: SE_1155.

## Glycolysis, core module involving three-carbon compounds (module M00002, complete in this genome)
(1) Glycerone phosphate <=> D-Glyceraldehyde 3-phosphate. D-Glyceraldehyde 3-phosphate <=> Glycerone phosphate (R01015, EC 5.3.1.1). Catalysed by triosephosphate isomerase (TIM): SE_0559.
(2) D-Glyceraldehyde 3-phosphate <=> 3-Phospho-D-glyceroyl phosphate. D-Glyceraldehyde 3-phosphate + Orthophosphate + NAD+ <=> 3-Phospho-D-glyceroyl phosphate + NADH + H+ (R01061, EC 1.2.1.12, 1.2.1.59). Catalysed by glyceraldehyde 3-phosphate dehydrogenase (phosphorylating): SE_0557; glyceraldehyde-3-phosphate dehydrogenase (NAD(P)+) (phosphorylating): SE_1361. Alternatively: D-Glyceraldehyde 3-phosphate + Orthophosphate + NADP+ <=> 3-Phospho-D-glyceroyl phosphate + NADPH + H+ (R01063, EC 1.2.1.59). Catalysed by glyceraldehyde-3-phosphate dehydrogenase (NAD(P)+) (phosphorylating): SE_1361.
(3) 3-Phospho-D-glyceroyl phosphate <=> 3-Phospho-D-glycerate. ATP + 3-Phospho-D-glycerate <=> ADP + 3-Phospho-D-glyceroyl phosphate (R01512, EC 2.7.2.3). Catalysed by phosphoglycerate kinase: SE_0558.
(4) 3-Phospho-D-glycerate <=> 2-Phospho-D-glycerate. 2-Phospho-D-glycerate <=> 3-Phospho-D-glycerate (R01518, EC 5.4.2.11, 5.4.2.12). Catalysed by 2,3-bisphosphoglycerate-dependent phosphoglycerate mutase: SE_1995, SE_2364; 2,3-bisphosphoglycerate-independent phosphoglycerate mutase: SE_0560.
(5) 2-Phospho-D-glycerate <=> Phosphoenolpyruvate. 2-Phospho-D-glycerate <=> Phosphoenolpyruvate + H2O (R00658, EC 4.2.1.11). Catalysed by enolase 1/2/3: SE_0561.
(6) Phosphoenolpyruvate => Pyruvate. ATP + Pyruvate <=> ADP + Phosphoenolpyruvate (R00200, EC 2.7.1.40). Catalysed by pyruvate kinase: SE_1373.

## Tryptophan biosynthesis, chorismate => tryptophan (module M00023, complete in this genome)
(1) Chorismate => Anthranilate. Chorismate + Ammonia <=> Anthranilate + Pyruvate + H2O (R00985, EC 4.1.3.27). Catalysed by anthranilate synthase component I: SE_1048; anthranilate synthase component II: SE_1049. Alternatively: Chorismate + L-Glutamine <=> Anthranilate + Pyruvate + L-Glutamate (R00986, EC 4.1.3.27). Catalysed by anthranilate synthase component I: SE_1048; anthranilate synthase component II: SE_1049.
(2) Anthranilate => N-(5-Phospho-D-ribosyl)anthranilate. N-(5-Phospho-D-ribosyl)anthranilate + Diphosphate <=> Anthranilate + 5-Phospho-alpha-D-ribose 1-diphosphate (R01073, EC 2.4.2.18). Catalysed by anthranilate phosphoribosyltransferase: SE_1050.
(3) N-(5-Phospho-D-ribosyl)anthranilate <=> 1-(2-Carboxyphenylamino)-1-deoxy-D-ribulose 5-phosphate (R03509, EC 5.3.1.24). Catalysed by phosphoribosylanthranilate isomerase: SE_1052.
(4) 1-(2-Carboxyphenylamino)-1-deoxy-D-ribulose 5-phosphate => Indoleglycerol phosphate. 1-(2-Carboxyphenylamino)-1-deoxy-D-ribulose 5-phosphate <=> Indoleglycerol phosphate + CO2 + H2O (R03508, EC 4.1.1.48). Catalysed by indole-3-glycerol phosphate synthase: SE_1051.
(5) Indoleglycerol phosphate => L-Tryptophan. L-Serine + Indoleglycerol phosphate <=> L-Tryptophan + D-Glyceraldehyde 3-phosphate + H2O (R02722, EC 4.2.1.20). Catalysed by tryptophan synthase alpha chain: SE_1054; tryptophan synthase beta chain: SE_1053.

## Ornithine biosynthesis, glutamate => ornithine (module M00028, complete in this genome)
(1) L-Glutamate => N-Acetyl-L-glutamate. Acetyl-CoA + L-Glutamate <=> CoA + N-Acetyl-L-glutamate (R00259, EC 2.3.1.1). Catalysed by glutamate N-acetyltransferase / amino-acid N-acetyltransferase: SE_1211.
(2) N-Acetyl-L-glutamate => N-Acetyl-L-glutamate 5-phosphate. ATP + N-Acetyl-L-glutamate <=> ADP + N-Acetyl-L-glutamate 5-phosphate (R02649, EC 2.7.2.8). Catalysed by acetylglutamate kinase: SE_1210.
(3) N-Acetyl-L-glutamate 5-phosphate => N-Acetyl-L-glutamate 5-semialdehyde. N-Acetyl-L-glutamate 5-semialdehyde + Orthophosphate + NADP+ <=> N-Acetyl-L-glutamate 5-phosphate + NADPH + H+ (R03443, EC 1.2.1.38). Catalysed by N-acetyl-gamma-glutamyl-phosphate reductase: SE_1212.
(4) N-Acetyl-L-glutamate 5-semialdehyde => N-Acetylornithine. N-Acetylornithine + 2-Oxoglutarate <=> N-Acetyl-L-glutamate 5-semialdehyde + L-Glutamate (R02283, EC 2.6.1.11). Catalysed by acetylornithine/N-succinyldiaminopimelate aminotransferase: SE_1209.
(5) N-Acetylornithine => L-Ornithine. N-Acetylornithine + L-Glutamate <=> L-Ornithine + N-Acetyl-L-glutamate (R02282, EC 2.3.1.35). Catalysed by glutamate N-acetyltransferase / amino-acid N-acetyltransferase: SE_1211.

## Pentose phosphate pathway, non-oxidative phase, fructose-6P => ribose-5P (module M00007, complete in this genome)
(1) D-Fructose 6-phosphate + D-Glyceraldehyde 3-phosphate <=> D-Erythrose 4-phosphate + D-Xylulose 5-phosphate (R01067, EC 2.2.1.1). Catalysed by transketolase: SE_1025.
(2) D-Erythrose 4-phosphate + D-Fructose 6-phosphate <=> Sedoheptulose 7-phosphate + D-Glyceraldehyde 3-phosphate. Sedoheptulose 7-phosphate + D-Glyceraldehyde 3-phosphate <=> D-Erythrose 4-phosphate + D-Fructose 6-phosphate (R08575, EC 2.2.1.2). Catalysed by transaldolase: SE_1449.
(3) Sedoheptulose 7-phosphate + D-Glyceraldehyde 3-phosphate <=> D-Ribose 5-phosphate + D-Xylulose 5-phosphate (R01641, EC 2.2.1.1). Catalysed by transketolase: SE_1025.
(4) D-Xylulose 5-phosphate <=> D-Ribulose 5-phosphate. D-Ribulose 5-phosphate <=> D-Xylulose 5-phosphate (R01529, EC 5.1.3.1). Catalysed by ribulose-phosphate 3-epimerase: SE_0897.
(5) D-Ribulose 5-phosphate <=> D-Ribose 5-phosphate. D-Ribose 5-phosphate <=> D-Ribulose 5-phosphate (R01056, EC 5.3.1.6). Catalysed by ribose 5-phosphate isomerase A: SE_1911.

## Formaldehyde assimilation, ribulose monophosphate pathway (module M00345, complete in this genome)
(1) D-Ribulose 5-phosphate + Formaldehyde <=> D-arabino-Hex-3-ulose 6-phosphate (R05338, EC 4.1.2.43). Catalysed by 3-hexulose-6-phosphate synthase: SE_0341.
(2) D-arabino-Hex-3-ulose 6-phosphate <=> D-Fructose 6-phosphate (R05339, EC 5.3.1.27). Catalysed by 6-phospho-3-hexuloisomerase: SE_0342.
(3) D-Fructose 6-phosphate <=> D-Fructose 1,6-bisphosphate. ATP + D-Fructose 6-phosphate <=> ADP + D-Fructose 1,6-bisphosphate (R00756, EC 2.7.1.11). Catalysed by 6-phosphofructokinase 1: SE_1374.
(4) D-Fructose 1,6-bisphosphate <=> D-Glyceraldehyde 3-phosphate. D-Fructose 1,6-bisphosphate <=> Glycerone phosphate + D-Glyceraldehyde 3-phosphate (R01068, EC 4.1.2.13). Catalysed by fructose-bisphosphate aldolase, class I: SE_2156; fructose-bisphosphate aldolase, class II: SE_1723.

## Citrate cycle, first carbon oxidation, oxaloacetate => 2-oxoglutarate (module M00010, complete in this genome)
(1) Oxaloacetate + Acetyl-CoA => Citrate. Citrate + CoA <=> Acetyl-CoA + H2O + Oxaloacetate (R00351, EC 2.3.3.1, 2.3.3.5). Catalysed by citrate synthase: SE_1371.
(2) Citrate => Isocitrate. Citrate <=> cis-Aconitate + H2O (R01325, EC 4.2.1.3). Catalysed by aconitate hydratase: SE_1032. Then: Isocitrate <=> cis-Aconitate + H2O (R01900, EC 4.2.1.3). Catalysed by aconitate hydratase: SE_1032. Alternatively: Citrate <=> Isocitrate (R01324, EC 4.2.1.3). Catalysed by aconitate hydratase: SE_1032.
(3) Isocitrate => 2-Oxoglutarate. Isocitrate + NADP+ <=> Oxalosuccinate + NADPH + H+ (R01899, EC 1.1.1.42). Catalysed by isocitrate dehydrogenase: SE_1370. Then: Oxalosuccinate <=> 2-Oxoglutarate + CO2 (R00268, EC 1.1.1.42). Catalysed by isocitrate dehydrogenase: SE_1370. Alternatively: Isocitrate + NADP+ <=> 2-Oxoglutarate + CO2 + NADPH + H+ (R00267, EC 1.1.1.42). Catalysed by isocitrate dehydrogenase: SE_1370.

## Arginine biosynthesis, ornithine => arginine (module M00844, complete in this genome)
(1) Carbamoyl phosphate + L-Ornithine => L-Citrulline. Carbamoyl phosphate + L-Ornithine <=> Orthophosphate + L-Citrulline (R01398, EC 2.1.3.3). Catalysed by ornithine carbamoyltransferase: SE_0103, SE_0229, SE_2216.
(2) L-Citrulline + L-Aspartate => N-(L-Arginino)succinate. ATP + L-Citrulline + L-Aspartate <=> AMP + Diphosphate + N-(L-Arginino)succinate (R01954, EC 6.3.4.5). Catalysed by argininosuccinate synthase: SE_0657.
(3) N-(L-Arginino)succinate => L-Arginine + Fumarate. N-(L-Arginino)succinate <=> Fumarate + L-Arginine (R01086, EC 4.3.2.1). Catalysed by argininosuccinate lyase: SE_0656.

## Cysteine biosynthesis, serine => cysteine (module M00021, complete in this genome)
(1) L-Serine => O-Acetyl-L-serine. L-Serine + Acetyl-CoA <=> O-Acetyl-L-serine + CoA (R00586, EC 2.3.1.30). Catalysed by serine O-acetyltransferase: SE_0291.
(2) O-Acetyl-L-serine + Hydrogen sulfide => L-Cysteine. O-Acetyl-L-serine + Hydrogen sulfide <=> L-Cysteine + Acetate (R00897, EC 2.5.1.47). Catalysed by cysteine synthase: SE_2270.

## Lysine biosynthesis, acetyl-DAP pathway, aspartate => lysine (module M00525, partly present)
(1) L-Aspartate => 4-Phospho-L-aspartate. Reaction R00480 (SE_1008, SE_1073), as in step 1 of module M00017.
(2) 4-Phospho-L-aspartate => L-Aspartate 4-semialdehyde. Reaction R02291 (SE_1074), as in step 2 of module M00017.
(3) L-Aspartate 4-semialdehyde => (2S,4S)-4-Hydroxy-2,3,4,5-tetrahydrodipicolinate. L-Aspartate 4-semialdehyde + Pyruvate <=> (2S,4S)-4-Hydroxy-2,3,4,5-tetrahydrodipicolinate + H2O (R10147, EC 4.3.3.7). Catalysed by 4-hydroxy-tetrahydrodipicolinate synthase: SE_1075.
(4) (2S,4S)-4-Hydroxy-2,3,4,5-tetrahydrodipicolinate => 2,3,4,5-Tetrahydrodipicolinate. 2,3,4,5-Tetrahydrodipicolinate + NAD+ + H2O <=> (2S,4S)-4-Hydroxy-2,3,4,5-tetrahydrodipicolinate + NADH + H+ (R04198, EC 1.17.1.8). Catalysed by 4-hydroxy-tetrahydrodipicolinate reductase: SE_1076. Alternatively: 2,3,4,5-Tetrahydrodipicolinate + NADP+ + H2O <=> (2S,4S)-4-Hydroxy-2,3,4,5-tetrahydrodipicolinate + NADPH + H+ (R04199, EC 1.17.1.8). Catalysed by 4-hydroxy-tetrahydrodipicolinate reductase: SE_1076.
(5) 2,3,4,5-Tetrahydrodipicolinate => N-Acetyl-L-2-amino-6-oxopimelate. 2,3,4,5-Tetrahydrodipicolinate + Acetyl-CoA + H2O <=> N-Acetyl-L-2-amino-6-oxopimelate + CoA (R04364, EC 2.3.1.89). Catalysed by tetrahydrodipicolinate N-acetyltransferase: SE_1077.
(6) N-Acetyl-L-2-amino-6-oxopimelate => N6-Acetyl-LL-2,6-diaminoheptanedioate. N6-Acetyl-LL-2,6-diaminoheptanedioate + 2-Oxoglutarate <=> N-Acetyl-L-2-amino-6-oxopimelate + L-Glutamate (R04467, EC 2.6.1.-). Catalysed by aminotransferase: SE_0747.
(7) N6-Acetyl-LL-2,6-diaminoheptanedioate => LL-2,6-Diaminoheptanedioate. Reaction R02733. No gene is listed for this step.
(8) LL-2,6-Diaminoheptanedioate => meso-2,6-Diaminoheptanedioate. Reaction R02735. No gene is listed for this step.
(9) meso-2,6-Diaminoheptanedioate => L-Lysine. meso-2,6-Diaminoheptanedioate <=> L-Lysine + CO2 (R00451, EC 4.1.1.20). Catalysed by diaminopimelate decarboxylase: SE_1080.

## Lysine biosynthesis, succinyl-DAP pathway, aspartate => lysine (module M00016, partly present)
(1) L-Aspartate => 4-Phospho-L-aspartate. Reaction R00480 (SE_1008, SE_1073), as in step 1 of module M00017.
(2) 4-Phospho-L-aspartate => L-Aspartate 4-semialdehyde. Reaction R02291 (SE_1074), as in step 2 of module M00017.
(3) L-Aspartate 4-semialdehyde => (2S,4S)-4-Hydroxy-2,3,4,5-tetrahydrodipicolinate. Reaction R10147 (SE_1075), as in step 3 of module M00525.
(4) (2S,4S)-4-Hydroxy-2,3,4,5-tetrahydrodipicolinate => 2,3,4,5-Tetrahydrodipicolinate. Reaction R04198 (SE_1076), as in step 4 of module M00525. Alternatively: Reaction R04199 (SE_1076), as in step 4 of module M00525.
(5) 2,3,4,5-Tetrahydrodipicolinate => N-Succinyl-2-L-amino-6-oxoheptanedioate. Reaction R04365. No gene is listed for this step.
(6) N-Succinyl-2-L-amino-6-oxoheptanedioate => N-Succinyl-LL-2,6-diaminoheptanedioate. N-Succinyl-LL-2,6-diaminoheptanedioate + 2-Oxoglutarate <=> N-Succinyl-2-L-amino-6-oxoheptanedioate + L-Glutamate (R04475, EC 2.6.1.17). Catalysed by acetylornithine/N-succinyldiaminopimelate aminotransferase: SE_1209.
(7) N-Succinyl-LL-2,6-diaminoheptanedioate => LL-2,6-Diaminoheptanedioate. N-Succinyl-LL-2,6-diaminoheptanedioate + H2O <=> Succinate + LL-2,6-Diaminoheptanedioate (R02734, EC 3.5.1.18). Catalysed by succinyl-diaminopimelate desuccinylase: SE_0216, SE_1424, SE_2220.
(8) LL-2,6-Diaminoheptanedioate => meso-2,6-Diaminoheptanedioate. Reaction R02735. No gene is listed for this step.
(9) meso-2,6-Diaminoheptanedioate => L-Lysine. Reaction R00451 (SE_1080), as in step 9 of module M00525.

## Histidine biosynthesis, PRPP => histidine (module M00026, partly present)
(1) 5-Phospho-alpha-D-ribose 1-diphosphate => 1-(5-Phospho-D-ribosyl)-ATP. 1-(5-Phospho-D-ribosyl)-ATP + Diphosphate <=> ATP + 5-Phospho-alpha-D-ribose 1-diphosphate (R01071, EC 2.4.2.17). Catalysed by ATP phosphoribosyltransferase: SE_0271.
(2) 1-(5-Phospho-D-ribosyl)-ATP => Phosphoribosyl-AMP. 1-(5-Phospho-D-ribosyl)-ATP + H2O <=> Phosphoribosyl-AMP + Diphosphate (R04035, EC 3.6.1.31). Catalysed by phosphoribosyl-AMP cyclohydrolase / phosphoribosyl-ATP pyrophosphohydrolase: SE_0277.
(3) Phosphoribosyl-AMP => 5-(5-Phospho-D-ribosylaminoformimino)-1-(5-phosphoribosyl)-imidazole-4-carboxamide. Phosphoribosyl-AMP + H2O <=> 5-(5-Phospho-D-ribosylaminoformimino)-1-(5-phosphoribosyl)-imidazole-4-carboxamide (R04037, EC 3.5.4.19). Catalysed by phosphoribosyl-AMP cyclohydrolase / phosphoribosyl-ATP pyrophosphohydrolase: SE_0277.
(4) 5-(5-Phospho-D-ribosylaminoformimino)-1-(5-phosphoribosyl)-imidazole-4-carboxamide <=> N-(5'-Phospho-D-1'-ribulosylformimino)-5-amino-1-(5''-phospho-D-ribosyl)-4-imidazolecarboxamide (R04640, EC 5.3.1.16). Catalysed by phosphoribosylformimino-5-aminoimidazole carboxamide ribotide isomerase: SE_0275.
(5) N-(5'-Phospho-D-1'-ribulosylformimino)-5-amino-1-(5''-phospho-D-ribosyl)-4-imidazolecarboxamide => D-erythro-1-(Imidazol-4-yl)glycerol 3-phosphate. N-(5'-Phospho-D-1'-ribulosylformimino)-5-amino-1-(5''-phospho-D-ribosyl)-4-imidazolecarboxamide + L-Glutamine <=> D-erythro-1-(Imidazol-4-yl)glycerol 3-phosphate + 1-(5'-Phosphoribosyl)-5-amino-4-imidazolecarboxamide + L-Glutamate (R04558, EC 4.3.2.10). Catalysed by imidazole glycerol-phosphate synthase subunit HisF: SE_0276; imidazole glycerol-phosphate synthase subunit HisH: SE_0274.
(6) D-erythro-1-(Imidazol-4-yl)glycerol 3-phosphate => 3-(Imidazol-4-yl)-2-oxopropyl phosphate. D-erythro-1-(Imidazol-4-yl)glycerol 3-phosphate <=> 3-(Imidazol-4-yl)-2-oxopropyl phosphate + H2O (R03457, EC 4.2.1.19). Catalysed by imidazoleglycerol-phosphate dehydratase: SE_0273.
(7) 3-(Imidazol-4-yl)-2-oxopropyl phosphate => L-Histidinol phosphate. L-Histidinol phosphate + 2-Oxoglutarate <=> 3-(Imidazol-4-yl)-2-oxopropyl phosphate + L-Glutamate (R03243, EC 2.6.1.9). Catalysed by histidinol-phosphate aminotransferase: SE_0504.
(8) L-Histidinol phosphate => L-Histidinol. Reaction R03013. No gene is listed for this step.
(9) L-Histidinol => L-Histidinal. L-Histidinol + NAD+ <=> L-Histidinal + NADH + H+ (R03012, EC 1.1.1.23). Catalysed by histidinol dehydrogenase: SE_0272.
(10) L-Histidinal => L-Histidine. L-Histidinal + H2O + NAD+ <=> L-Histidine + NADH + H+ (R01163, EC 1.1.1.23). Catalysed by histidinol dehydrogenase: SE_0272.

## Cysteine biosynthesis, methionine => cysteine (module M00609, partly present)
(1) L-Methionine => S-Adenosyl-L-methionine. Orthophosphate + Diphosphate + S-Adenosyl-L-methionine <=> ATP + L-Methionine + H2O (R00177, EC 2.5.1.6). Catalysed by S-adenosylmethionine synthetase: SE_1458.
(2) S-Adenosyl-L-methionine => S-Adenosyl-L-homocysteine. Reaction R10404. No gene is listed for this step.
(3) S-Adenosyl-L-homocysteine => S-Ribosyl-L-homocysteine. S-Adenosyl-L-homocysteine + H2O <=> S-Ribosyl-L-homocysteine + Adenine (R00194, EC 3.2.2.9). Catalysed by adenosylhomocysteine nucleosidase: SE_1285.
(4) S-Ribosyl-L-homocysteine => L-Homocysteine. S-Ribosyl-L-homocysteine <=> (S)-4,5-Dihydroxypentane-2,3-dione + L-Homocysteine (R01291, EC 4.4.1.21). Catalysed by S-ribosylhomocysteine lyase: SE_1732.
(5) L-Homocysteine => L-Cystathionine. O-Acetyl-L-serine + L-Homocysteine <=> L-Cystathionine + Acetate (R10305, EC 2.5.1.134). Catalysed by cystathionine beta-synthase (O-acetyl-L-serine): SE_2324.
(6) L-Cystathionine => L-Cysteine. L-Cystathionine + H2O <=> L-Cysteine + Ammonia + 2-Oxobutanoate (R01001, EC 4.4.1.1). Catalysed by cystathionine gamma-lyase / homocysteine desulfhydrase: SE_2323.

## Phenylalanine biosynthesis, chorismate => phenylpyruvate => phenylalanine (module M00024, partly present)
(1) Chorismate <=> Prephenate (R01715, EC 5.4.99.5). Catalysed by chorismate mutase: SE_1326; 3-deoxy-7-phosphoheptulonate synthase / chorismate mutase: SE_1410.
(2) Prephenate => Phenylpyruvate. Prephenate <=> Phenylpyruvate + H2O + CO2 (R01373, EC 4.2.1.51). Catalysed by prephenate dehydratase: SE_1599.
(3) Phenylpyruvate => L-Phenylalanine. L-Phenylalanine + 2-Oxoglutarate <=> Phenylpyruvate + L-Glutamate (R00694, EC 2.6.1.9). Catalysed by histidinol-phosphate aminotransferase: SE_0504.

## Tyrosine biosynthesis, chorismate => HPP => tyrosine (module M00025, partly present)
(1) Chorismate => Prephenate. Reaction R01715 (SE_1326, SE_1410), as in step 1 of module M00024.
(2) Prephenate => 3-(4-Hydroxyphenyl)pyruvate. Prephenate + NAD+ <=> 3-(4-Hydroxyphenyl)pyruvate + CO2 + NADH + H+ (R01728, EC 1.3.1.12). Catalysed by prephenate dehydrogenase: SE_1047.
(3) 3-(4-Hydroxyphenyl)pyruvate => L-Tyrosine. L-Tyrosine + 2-Oxoglutarate <=> 3-(4-Hydroxyphenyl)pyruvate + L-Glutamate (R00734, EC 2.6.1.9). Catalysed by histidinol-phosphate aminotransferase: SE_0504.

## Isoleucine biosynthesis, pyruvate => 2-oxobutanoate (module M00535, partly present)
(1) Pyruvate => (R)-2-Methylmalate. Reaction R07399. No gene is listed for this step.
(2) (R)-2-Methylmalate => 2-Methylmaleate. (R)-2-Methylmalate <=> 2-Methylmaleate + H2O (R03896, EC 4.2.1.35). Catalysed by 3-isopropylmalate/(R)-2-methylmalate dehydratase large subunit: SE_1660; 3-isopropylmalate/(R)-2-methylmalate dehydratase small subunit: SE_1661.
(3) 2-Methylmaleate => D-erythro-3-Methylmalate. 2-Methylmaleate + H2O <=> D-erythro-3-Methylmalate (R03898, EC 4.2.1.35). Catalysed by 3-isopropylmalate/(R)-2-methylmalate dehydratase large subunit: SE_1660; 3-isopropylmalate/(R)-2-methylmalate dehydratase small subunit: SE_1661.
(4) D-erythro-3-Methylmalate => 2-Oxobutanoate. 2-Oxobutanoate + CO2 + NADH + H+ <=> D-erythro-3-Methylmalate + NAD+ (R00994, EC 1.1.1.85). Catalysed by 3-isopropylmalate dehydrogenase: SE_1659.

## Further reactions
* L-Threonine => 2-Oxobutanoate. L-Threonine <=> 2-Oxobutanoate + Ammonia (R00996, EC 4.3.1.19). Catalysed by threonine dehydratase: SE_1662.
* O-Phospho-L-homoserine => L-Threonine. O-Phospho-L-homoserine + H2O <=> L-Threonine + Orthophosphate (R01466, EC 4.2.3.1). Catalysed by threonine synthase: SE_1010.
* (S)-1-Pyrroline-5-carboxylate => L-Proline. L-Proline + NADP+ <=> (S)-1-Pyrroline-5-carboxylate + NADPH + H+ (R01251, EC 1.5.1.2). Catalysed by pyrroline-5-carboxylate reductase: SE_1186.
* 3-Phospho-D-glycerate <=> 3-Phosphonooxypyruvate. 3-Phospho-D-glycerate + NAD+ <=> 3-Phosphonooxypyruvate + NADH + H+ (R01513, EC 1.1.1.95). Catalysed by D-3-phosphoglycerate dehydrogenase / 2-oxoglutarate reductase: SE_1401.
* L-Arogenate => L-Phenylalanine. L-Arogenate <=> L-Phenylalanine + H2O + CO2 (R00691, EC 4.2.1.51). Catalysed by prephenate dehydratase: SE_1599.
* D-Ribose 5-phosphate => 5-Phospho-alpha-D-ribose 1-diphosphate. ATP + D-Ribose 5-phosphate <=> AMP + 5-Phospho-alpha-D-ribose 1-diphosphate (R01049, EC 2.7.6.1). Catalysed by ribose-phosphate pyrophosphokinase: SE_2283.
* Pyruvate => Oxaloacetate. ATP + Pyruvate + HCO3- <=> ADP + Orthophosphate + Oxaloacetate (R00344, EC 6.4.1.1). Catalysed by pyruvate carboxylase: SE_0813.
* 3-Methyl-2-oxobutanoic acid => alpha-Isopropylmalate. alpha-Isopropylmalate + CoA <=> Acetyl-CoA + 3-Methyl-2-oxobutanoic acid + H2O (R01213, EC 2.3.3.13). Catalysed by 2-isopropylmalate synthase: SE_1658.
* alpha-Isopropylmalate => (2R,3S)-3-Isopropylmalate. (2R,3S)-3-Isopropylmalate <=> alpha-Isopropylmalate (R10170, EC 4.2.1.33). Catalysed by 3-isopropylmalate/(R)-2-methylmalate dehydratase large subunit: SE_1660; 3-isopropylmalate/(R)-2-methylmalate dehydratase small subunit: SE_1661.
* (2R,3S)-3-Isopropylmalate => 4-Methyl-2-oxopentanoate. (2R,3S)-3-Isopropylmalate + NAD+ <=> 4-Methyl-2-oxopentanoate + CO2 + NADH + H+ (R10052, EC 1.1.1.85). Catalysed by 3-isopropylmalate dehydrogenase: SE_1659.
* L-Glutamate => L-Glutamine. ATP + L-Glutamate + Ammonia <=> ADP + Orthophosphate + L-Glutamine (R00253, EC 6.3.1.2). Catalysed by glutamine synthetase: SE_0987.
* L-Glutamine => L-Glutamate. 2 L-Glutamate + NADP+ <=> L-Glutamine + 2-Oxoglutarate + NADPH + H+ (R00114, EC 1.4.1.13). Catalysed by glutamate synthase (NADPH) large chain: SE_2312; glutamate synthase (NADPH) small chain: SE_2311.
* L-Threonine <=> Glycine. L-Threonine <=> Glycine + Acetaldehyde (R00751, EC 4.1.2.48). Catalysed by threonine aldolase: SE_0995.
* Glycine <=> L-Serine. 5,10-Methylenetetrahydrofolate + Glycine + H2O <=> Tetrahydrofolate + L-Serine (R00945, EC 2.1.2.1). Catalysed by glycine hydroxymethyltransferase: SE_1710.
* L-Serine => Pyruvate. L-Serine <=> Pyruvate + Ammonia (R00220, EC 4.3.1.17, 4.3.1.19). Catalysed by L-serine dehydratase: SE_2080, SE_2081; threonine dehydratase: SE_1662.
* (S)-1-Pyrroline-5-carboxylate => L-Proline. L-Proline + NAD+ <=> (S)-1-Pyrroline-5-carboxylate + NADH + H+ (R01248, EC 1.5.1.2). Catalysed by pyrroline-5-carboxylate reductase: SE_1186.
* O-Phospho-L-serine => L-Cysteine. O-Phospho-L-serine + Hydrogen sulfide <=> L-Cysteine + Orthophosphate (R07274, EC 2.5.1.47). Catalysed by cysteine synthase: SE_2270.
* L-Histidinol => L-Histidine. L-Histidinol + 2 NAD+ + H2O <=> L-Histidine + 2 NADH + 2 H+ (R01158, EC 1.1.1.23). Catalysed by histidinol dehydrogenase: SE_0272.
* L-Leucine <=> 4-Methyl-2-oxopentanoate. L-Leucine + 2-Oxoglutarate <=> 4-Methyl-2-oxopentanoate + L-Glutamate (R01090, EC 2.6.1.42). Catalysed by branched-chain amino acid aminotransferase: SE_0318.

## Modules complete in this genome
* Valine/isoleucine biosynthesis, pyruvate => valine / 2-oxobutanoate => isoleucine (M00019)
* Cysteine biosynthesis, serine => cysteine (M00021)
* Shikimate pathway, phosphoenolpyruvate + erythrose-4P => chorismate (M00022)
* Tryptophan biosynthesis, chorismate => tryptophan (M00023)
* Ornithine biosynthesis, glutamate => ornithine (M00028)
* Formaldehyde assimilation, ribulose monophosphate pathway (M00345)
* Citrate cycle, first carbon oxidation, oxaloacetate => 2-oxoglutarate (M00010)
* Glycolysis, core module involving three-carbon compounds (M00002)
* PRPP biosynthesis, ribose-5P => PRPP (M00005)
* Pentose phosphate pathway, non-oxidative phase, fructose-6P => ribose-5P (M00007)
* Methionine biosynthesis, aspartate => homoserine => methionine (M00017)
* Threonine biosynthesis, aspartate => homoserine => threonine (M00018)
* Isoleucine biosynthesis, threonine => 2-oxobutanoate => isoleucine (M00570)
* Pentose phosphate pathway, archaea, fructose-6P => ribose-5P (M00580)
* Leucine biosynthesis, 2-oxoisovalerate => 2-oxoisocaproate (M00432)
* Arginine biosynthesis, ornithine => arginine (M00844)
